Propanoate metabolism in Sanguibacter keddieii (strain ATCC 51767 / DSM 10542 / NCFB 3025 / ST-74)
Subsystem of Path2Models BMID000000141078, a genome-scale metabolic model of Sanguibacter keddieii (strain ATCC 51767 / DSM 10542 / NCFB 3025 / ST-74). It holds 15 reactions and 16 genes.
The model assigns no subsystems; reactions are grouped by the KEGG pathway of their KEGG reaction, so a group may be only a fragment of its pathway. Arrows are two-way because the pipeline did not curate directions.

reaction | equation | compartment | EC | gene rule | PMID
Acetyl-CoA:acetyl-CoA C-acetyltransferase | CoA + acetoacetyl-CoA(4-) <=> 2 acetyl-CoA(4-) | intracellular | 2.3.1.16, 2.3.1.9 | Sked_34950 | -
Acetyl-CoA:carbon-dioxide ligase (ADP-forming) | H(+) + malonyl-CoA(5-) + ADP + phosphate <=> acetyl-CoA(4-) + ATP + bicarbonate | intracellular | 6.4.1.2 | Sked_25500 | -
Propanoyl-CoA:carbon-dioxide ligase (ADP-forming) | H(+) + (S)-methylmalonyl-CoA(5-) + ADP + phosphate <=> ATP + bicarbonate + propionyl-CoA(4-) | intracellular | 6.4.1.3 | Sked_25440 | -
propanoyl-CoA:phosphate propanoyltransferase | CoA + propanoyl phosphate <=> propionyl-CoA(4-) + phosphate | intracellular | 2.3.1.8, 2.3.1.n10 | Sked_28500 | -
propanoyl-CoA:formate C-propanoyltransferase | formate + propionyl-CoA(4-) <=> CoA + 2-oxobutanoate | intracellular | 2.3.1.54 | Sked_16330 | -
2-Hydroxybutyrate:NAD+ oxidoreductase | H(+) + NADH(2-) + 2-oxobutanoate <=> 2-hydroxybutyrate + NAD(+) | intracellular | 1.1.1.27 | Sked_23050 | -
Propane-1,3-diol:NAD+ 1-oxidoreductase | H(+) + NADH(2-) + propanal <=> propan-1-ol + NAD(+) | intracellular | 1.1.1.1, 1.1.1.202 | MetaCyc_GHD3_580_MONOMER | -
Propionyladenylate:CoA propionyltransferase | H(+) + AMP + propionyl-CoA(4-) <=> CoA + propanoyl-AMP(1-) | intracellular | 6.2.1.1, 6.2.1.17 | Sked_19340 or Sked_33450 | -
ATP:propanoate adenylyltransferase | H(+) + ATP + propionate <=> diphosphate(3-) + propanoyl-AMP(1-) | intracellular | 2.8.3.1, 6.2.1.1, 6.2.1.17 | Sked_19340 or Sked_33450 | -
beta-alanine:2-oxoglutarate aminotransferase | 3-oxopropanoate + L-glutamate <=> beta-alanine zwitterion + 2-oxoglutarate | intracellular | 2.6.1.19, 2.6.1.55 | Sked_24140 | -
L-Alanine:3-oxopropanoate aminotransferase | 3-oxopropanoate + L-alanine zwitterion <=> beta-alanine zwitterion + pyruvate | intracellular | 2.6.1.18 | Sked_24140 | -
glycerone-phosphate phosphate-lyase (methylglyoxal-forming) | methylglyoxal + phosphate <=> glycerone phosphate | intracellular | 4.2.3.3 | Sked_21210 or MetaCyc_GHD3_2117_MONOMER | -
ATP:propanoate phosphotransferase | ATP + propionate <=> propanoyl phosphate + ADP | intracellular | 2.7.2.1, 2.7.2.15 | Sked_28510 or MetaCyc_GHD3_2846_MONOMER | -
Succinate:CoA ligase (ADP-forming) | ADP + phosphate + succinyl-CoA(5-) <=> CoA + succinate(2-) + ATP | intracellular | 6.2.1.4, 6.2.1.5 | Sked_28150 or Sked_28160 | -
Succinate:CoA ligase (GDP-forming) | H(+) + CoA + succinate(2-) + GTP <=> GDP(2-) + phosphate + succinyl-CoA(5-) | intracellular | 6.2.1.4 | Sked_28150 or Sked_28160 | -

Genes: Sked_28150, Sked_28160, Sked_34950, Sked_25440, Sked_24140, Sked_21210, MetaCyc_GHD3_2117_MONOMER, Sked_28500, Sked_16330, Sked_19340, Sked_33450, Sked_28510, MetaCyc_GHD3_2846_MONOMER, Sked_23050, Sked_25500, MetaCyc_GHD3_580_MONOMER